maackiain conjugates interconversion in an organism or community that the file does not name
Subsystem of ViNE_precursor (diCenzo-GC/ViNE_Reconstruction), a genome-scale metabolic model of an organism or community that the file does not name. It holds 28 reactions and 14 genes.

reaction | equation | compartment | EC | gene rule | PMID
RXN-4319 | Leave_UDP-GLUCOSE + Leave_CPD-3631 → Leave_PROTON + Leave_UDP + Leave_CPD-4222 | C | - | Leave_MtrunA17Chr8g0377921 | -
RXN-4320 | Leave_ATP + Leave_WATER + Leave_MALONYL-COA + Leave_CPD-4222 → Leave_PROTON + Leave_AMP + Leave_PPI + Leave_CO-A + Leave_CPD-4223 | C | - | Leave_MtrunA17Chr7g0219331 | -
RXN-4321 | Leave_WATER + Leave_CPD-4223 → Leave_PROTON + Leave_MALONATE + Leave_CPD-4222 | C | - | - | -
RXN-4322 | Leave_WATER + Leave_CPD-4222 → Leave_GLC + Leave_CPD-3631 | C | - | - | -
RXN-4319 | Root_UDP-GLUCOSE + Root_CPD-3631 → Root_PROTON + Root_UDP + Root_CPD-4222 | C | - | Root_MtrunA17Chr8g0377921 | -
RXN-4320 | Root_ATP + Root_WATER + Root_MALONYL-COA + Root_CPD-4222 → Root_PROTON + Root_PPI + Root_AMP + Root_CO-A + Root_CPD-4223 | C | - | Root_MtrunA17Chr7g0219331 | -
RXN-4321 | Root_WATER + Root_CPD-4223 → Root_PROTON + Root_MALONATE + Root_CPD-4222 | C | - | - | -
RXN-4322 | Root_WATER + Root_CPD-4222 → Root_GLC + Root_CPD-3631 | C | - | - | -
RXN-4319 | NoduleI_UDP-GLUCOSE + NoduleI_CPD-3631 → NoduleI_PROTON + NoduleI_UDP + NoduleI_CPD-4222 | C | - | NoduleI_MtrunA17Chr8g0377921 | -
RXN-4320 | NoduleI_WATER + NoduleI_ATP + NoduleI_MALONYL-COA + NoduleI_CPD-4222 → NoduleI_PROTON + NoduleI_CO-A + NoduleI_AMP + NoduleI_PPI + NoduleI_CPD-4223 | C | - | NoduleI_MtrunA17Chr7g0219331 | -
RXN-4321 | NoduleI_WATER + NoduleI_CPD-4223 → NoduleI_PROTON + NoduleI_MALONATE + NoduleI_CPD-4222 | C | - | - | -
RXN-4322 | NoduleI_WATER + NoduleI_CPD-4222 → NoduleI_GLC + NoduleI_CPD-3631 | C | - | - | -
RXN-4319 | NoduleIId_UDP-GLUCOSE + NoduleIId_CPD-3631 → NoduleIId_PROTON + NoduleIId_UDP + NoduleIId_CPD-4222 | C | - | NoduleIId_MtrunA17Chr8g0377921 | -
RXN-4320 | NoduleIId_WATER + NoduleIId_ATP + NoduleIId_MALONYL-COA + NoduleIId_CPD-4222 → NoduleIId_PROTON + NoduleIId_CO-A + NoduleIId_AMP + NoduleIId_PPI + NoduleIId_CPD-4223 | C | - | NoduleIId_MtrunA17Chr7g0219331 | -
RXN-4321 | NoduleIId_WATER + NoduleIId_CPD-4223 → NoduleIId_PROTON + NoduleIId_MALONATE + NoduleIId_CPD-4222 | C | - | - | -
RXN-4322 | NoduleIId_WATER + NoduleIId_CPD-4222 → NoduleIId_GLC + NoduleIId_CPD-3631 | C | - | - | -
RXN-4319 | NoduleIIp_UDP-GLUCOSE + NoduleIIp_CPD-3631 → NoduleIIp_PROTON + NoduleIIp_UDP + NoduleIIp_CPD-4222 | C | - | NoduleIIp_MtrunA17Chr8g0377921 | -
RXN-4320 | NoduleIIp_WATER + NoduleIIp_ATP + NoduleIIp_MALONYL-COA + NoduleIIp_CPD-4222 → NoduleIIp_PROTON + NoduleIIp_CO-A + NoduleIIp_AMP + NoduleIIp_PPI + NoduleIIp_CPD-4223 | C | - | NoduleIIp_MtrunA17Chr7g0219331 | -
RXN-4321 | NoduleIIp_WATER + NoduleIIp_CPD-4223 → NoduleIIp_PROTON + NoduleIIp_MALONATE + NoduleIIp_CPD-4222 | C | - | - | -
RXN-4322 | NoduleIIp_WATER + NoduleIIp_CPD-4222 → NoduleIIp_GLC + NoduleIIp_CPD-3631 | C | - | - | -
RXN-4319 | NoduleIZ_UDP-GLUCOSE + NoduleIZ_CPD-3631 → NoduleIZ_PROTON + NoduleIZ_UDP + NoduleIZ_CPD-4222 | C | - | NoduleIZ_MtrunA17Chr8g0377921 | -
RXN-4320 | NoduleIZ_WATER + NoduleIZ_ATP + NoduleIZ_MALONYL-COA + NoduleIZ_CPD-4222 → NoduleIZ_PROTON + NoduleIZ_CO-A + NoduleIZ_AMP + NoduleIZ_PPI + NoduleIZ_CPD-4223 | C | - | NoduleIZ_MtrunA17Chr7g0219331 | -
RXN-4321 | NoduleIZ_WATER + NoduleIZ_CPD-4223 → NoduleIZ_PROTON + NoduleIZ_MALONATE + NoduleIZ_CPD-4222 | C | - | - | -
RXN-4322 | NoduleIZ_WATER + NoduleIZ_CPD-4222 → NoduleIZ_GLC + NoduleIZ_CPD-3631 | C | - | - | -
RXN-4319 | NoduleIII_UDP-GLUCOSE + NoduleIII_CPD-3631 → NoduleIII_PROTON + NoduleIII_UDP + NoduleIII_CPD-4222 | C | - | NoduleIII_MtrunA17Chr8g0377921 | -
RXN-4320 | NoduleIII_WATER + NoduleIII_ATP + NoduleIII_MALONYL-COA + NoduleIII_CPD-4222 → NoduleIII_PROTON + NoduleIII_CO-A + NoduleIII_AMP + NoduleIII_PPI + NoduleIII_CPD-4223 | C | - | NoduleIII_MtrunA17Chr7g0219331 | -
RXN-4321 | NoduleIII_WATER + NoduleIII_CPD-4223 → NoduleIII_PROTON + NoduleIII_MALONATE + NoduleIII_CPD-4222 | C | - | - | -
RXN-4322 | NoduleIII_WATER + NoduleIII_CPD-4222 → NoduleIII_GLC + NoduleIII_CPD-3631 | C | - | - | -